One subsystem of 47886.11 (emmamglass/ProbioticsAndWomensHealth), a genome-scale metabolic model of Pseudomonas luteola: 5 reactions and 7 genes.
The model file names no subsystems; reactions are grouped by the subsystem or pathway that their identifiers have in BiGG, VMH, KEGG or MetaCyc, so a group may be only a fragment of its pathway.
The model names genes by KEGG entries, such as plul:FOB45_15390. These are probably homologs, not this organism's own genes.

reaction | equation | compartment | EC | gene rule | PMID
3-Hydroxy-3-(4-Methylpent-3-En-1-Yl)Glutaryl-Coa Acetate-Lyase (7-Methyl-3-Oxooct-6-Enoyl-Coa-Forming) | 3-Hydroxy-3-(4-methylpent-3-en-1-yl)glutaryl-CoA <-> 7-Methyl-3-oxo-6-octenoyl-CoA + Acetate | cytosol | 4.1.3.26, 4.1.3.4 | plul:FOB45_15390 | -
7-methyl-3-oxo-6-octenoyl-CoA:acetyl-CoA C-acyltransferase | CoA + 7-Methyl-3-oxo-6-octenoyl-CoA <-> 5-Methylhex-4-enoyl-CoA + Acetyl-CoA | cytosol | 2.3.1.-, 2.3.1.16 | plul:FOB45_18520 | -
3-methylcrotonyl-CoA:acetyl-CoA C-acyltransferase | 5-Methyl-3-oxo-4-hexenoyl-CoA + CoA <-> Acetyl-CoA + Dimethylacryloyl-CoA | cytosol | 2.3.1.-, 2.3.1.16 | plul:FOB45_18520 | -
3-hydroxy-5-methylhex-4-enoyl-CoA hydro-lyase | (2E)-5-Methylhexa-2,4-dienoyl-CoA + H2O <-> 3-Hydroxy-5-methylhex-4-enoyl-CoA | cytosol | 4.2.1.-, 4.2.1.17 | malk:MalAC0309_0421 or plul:FOB45_16935 or plul:FOB45_12735 or plul:FOB45_15785 or plul:FOB45_18525 | -
3-hydroxy-5-methylhex-4-enoyl-CoA:NAD+ oxidoreductase | NAD + 3-Hydroxy-5-methylhex-4-enoyl-CoA <-> 5-Methyl-3-oxo-4-hexenoyl-CoA + NADH + H+ | cytosol | 1.1.1.35 | plul:FOB45_18525 | -

Subsystem: Geraniol degradation